Pathway: Glycerophospholipid metabolism - Stutzerimonas stutzeri DSM 10701
KEGG pathway psj00564
Organism: Stutzerimonas stutzeri DSM 10701 (Prokaryotes > Bacteria > other Gammaproteobacteria > Stutzerimonas)
Projected from a reference pathway through KEGG orthologs, so not all of it need apply to this organism.
Class: Metabolism > Lipid metabolism

Phosphatidylethanolamine (PE) biosynthesis, PA => PS => PE (module M00093, complete in this genome):
Step 1: Phosphatidate => CDP-diacylglycerol. CTP + Phosphatidate <=> Diphosphate + CDP-diacylglycerol (R01799, EC 2.7.7.41). Catalysed by phosphatidate cytidylyltransferase: PSJM300_00645, PSJM300_13970.
Step 2: CDP-diacylglycerol => Phosphatidylserine. CDP-diacylglycerol + L-Serine <=> CMP + Phosphatidylserine (R01800, EC 2.7.8.8). Catalysed by CDP-diacylglycerol---serine O-phosphatidyltransferase: PSJM300_04330.
Step 3: Phosphatidylserine => Phosphatidylethanolamine. Phosphatidylserine <=> Phosphatidylethanolamine + CO2 (R02055, EC 4.1.1.65). Catalysed by phosphatidylserine decarboxylase: psd (PSJM300_17295).

Further reactions:
sn-Glycero-3-phosphocholine => sn-Glycerol 3-phosphate + Choline. sn-Glycero-3-phosphocholine + H2O <=> Choline + sn-Glycerol 3-phosphate (R01030, EC 3.1.4.46). Catalysed by glycerophosphoryl diester phosphodiesterase: PSJM300_12615, PSJM300_18285.
sn-Glycerol 3-phosphate <=> Glycerone phosphate. sn-Glycerol 3-phosphate + NAD+ <=> Glycerone phosphate + NADH + H+ (R00842, EC 1.1.1.94). Catalysed by glycerol-3-phosphate dehydrogenase (NAD(P)+): gpsA (PSJM300_11655).
1-Acyl-sn-glycerol 3-phosphate => Phosphatidate. Phosphatidate + CoA <=> 1-Acyl-sn-glycerol 3-phosphate + Acyl-CoA (R02241, EC 2.3.1.51). Catalysed by 1-acyl-sn-glycerol-3-phosphate acyltransferase: PSJM300_00140.
sn-Glycerol 3-phosphate <=> Glycerone phosphate. sn-Glycerol 3-phosphate + NADP+ <=> Glycerone phosphate + NADPH + H+ (R00844, EC 1.1.1.94). Catalysed by glycerol-3-phosphate dehydrogenase (NAD(P)+): gpsA.
sn-Glycerol 3-phosphate <=> Glycerone phosphate. sn-Glycerol 3-phosphate + FAD <=> Glycerone phosphate + FADH2 (R00848, EC 1.1.5.3). Catalysed by glycerol-3-phosphate dehydrogenase: glpD (PSJM300_13710).
sn-Glycerol 3-phosphate => 1-Acyl-sn-glycerol 3-phosphate. sn-Glycerol 3-phosphate + Acyl-CoA <=> 1-Acyl-sn-glycerol 3-phosphate + CoA (R00851, EC 2.3.1.15). Catalysed by glycerol-3-phosphate O-acyltransferase: PSJM300_13325.
sn-Glycerol 3-phosphate => 1-Acyl-sn-glycerol 3-phosphate. Acyl phosphate + sn-Glycerol 3-phosphate <=> 1-Acyl-sn-glycerol 3-phosphate + Orthophosphate (R12241, EC 2.3.1.275). Catalysed by acyl phosphate:glycerol-3-phosphate acyltransferase: PSJM300_02915.
Ethanolamine <=> Acetaldehyde. Ethanolamine <=> Acetaldehyde + Ammonia (R00749, EC 4.3.1.7). Catalysed by ethanolamine ammonia-lyase large subunit: PSJM300_06705, PSJM300_15780; ethanolamine ammonia-lyase small subunit: PSJM300_06700, PSJM300_15785.
sn-Glycero-3-phosphoethanolamine => Ethanolamine + sn-Glycerol 3-phosphate. sn-Glycero-3-phosphoethanolamine + H2O <=> Ethanolamine + sn-Glycerol 3-phosphate (R01470, EC 3.1.4.46). Catalysed by glycerophosphoryl diester phosphodiesterase: PSJM300_12615, PSJM300_18285.
CDP-diacylglycerol => Phosphatidylglycerophosphate. CDP-diacylglycerol + sn-Glycerol 3-phosphate <=> CMP + Phosphatidylglycerophosphate (R01801, EC 2.7.8.5). Catalysed by CDP-diacylglycerol---glycerol-3-phosphate 3-phosphatidyltransferase: PSJM300_10130.
Phosphatidylglycerophosphate => Phosphatidylglycerol. Phosphatidylglycerophosphate + H2O <=> Phosphatidylglycerol + Orthophosphate (R02029, EC 3.1.3.27). Catalysed by phosphatidylglycerophosphatase A: PSJM300_15930.
Phosphatidylglycerol => Cardiolipin. 2 Phosphatidylglycerol <=> Cardiolipin + Glycerol (R07390, EC 2.7.8.-). Catalysed by cardiolipin synthase A/B: PSJM300_04350, PSJM300_09585.
Phosphatidylglycerol => Cardiolipin. Phosphatidylglycerol + Phosphatidylethanolamine <=> Cardiolipin + Ethanolamine (R11062, EC 2.7.8.-). Catalysed by cardiolipin synthase C: PSJM300_02325, PSJM300_04655.

Compounds on the reference map, across all species:
Acyl-CoA; L-Serine; Acetaldehyde; sn-Glycerol 3-phosphate; Glycerone phosphate; Choline; Phosphatidylcholine; Ethanolamine; CDP-diacylglycerol; CDP-choline; Phosphatidylglycerol; Ethanolamine phosphate; Phosphatidylethanolamine; Phosphatidate; CDP-glycerol; CDP-ethanolamine; Choline phosphate; sn-Glycerol 1-phosphate; 1,2-Diacyl-sn-glycerol; sn-Glycero-3-phosphocholine; 1-Acyl-sn-glycerol 3-phosphate; 1-Phosphatidyl-D-myo-inositol; N-Methylethanolamine phosphate; sn-Glycero-3-phosphoethanolamine; Phosphatidyl-N-methylethanolamine; Acetylcholine; Phosphatidylserine; Acylglycerone phosphate; 1-Acylglycerophosphoinositol; L-Serine-phosphoethanolamine; Phosphatidylglycerophosphate; 2-Acyl-sn-glycerol 3-phosphate; 1-Acyl-sn-glycero-3-phosphocholine; 2-Acyl-sn-glycero-3-phosphocholine; Phosphatidyl-N-dimethylethanolamine; 1-Acyl-sn-glycero-3-phosphoethanolamine; 3-(O-Geranylgeranyl)-sn-glycerol 1-phosphate; 2,3-Bis-(O-geranylgeranyl)-sn-glycerol 1-phosphate; 2-Acyl-sn-glycero-3-phosphoethanolamine; 2-Acyl-sn-glycero-3-phosphoserine; Aminoacyl-phosphatidylglycerol; Cardiolipin; Triethanolamine; Diethanolamine; Phosphodimethylethanolamine; CDP-2,3-bis-(O-geranylgeranyl)-sn-glycerol; 1-Acyl-sn-glycero-3-phosphoserine; 1-Acyl-sn-glycero-3-phosphoglycerol; Monolysocardiolipin; Diacylglycerylhomoserine; Diacylglyceryl-N,N,N-trimethylhomoserine; 2,3-Bis-(O-geranylgeranyl)-sn-glycero-1-phospho-L-serine; 2,3-Bis-(O-phytanyl)-sn-glycerol 1-phosphate; Heptaprenylglyceryl phosphate; Heptaprenylglycerol; Diacetylheptaprenylglycerol

Modules complete in this genome:
Phosphatidylethanolamine (PE) biosynthesis, PA => PS => PE (M00093)

Related pathways:
Glycolysis / Gluconeogenesis; Glycine, serine and threonine metabolism; Glycerolipid metabolism; Inositol phosphate metabolism; Pyruvate metabolism
